Pathway: Nitrogen cycle - Sporolactobacillus terrae
KEGG pathway stea01310
Organism: Sporolactobacillus terrae (Prokaryotes > Bacteria > Bacilli > Sporolactobacillus)
Projected from a reference pathway through KEGG orthologs, so not all of it need apply to this organism.
Class: Pathway map

## Reactions
- Nitrite => Ammonia. Ammonia + 2 H2O + 6 Oxidized ferredoxin <=> Nitrite + 6 Reduced ferredoxin + 6 H+ (R00790, EC 1.7.7.1). Catalysed by ferredoxin-nitrite reductase: C0679_12480.
